Phenylalanine, tyrosine and tryptophan biosynthesis in Lactiplantibacillus plantarum
Subsystem of Lactobacillus plantarum strain PS128 (Tjmoutinho/Lactobacillus), a genome-scale metabolic model of Lactiplantibacillus plantarum. It holds 16 reactions and 15 genes.
The model file names no subsystems; reactions are grouped by the subsystem or pathway that their identifiers have in BiGG, VMH, KEGG or MetaCyc, so a group may be only a fragment of its pathway.

1. ATP:shikimate 3-phosphotransferase (rxn01739_c), EC 2.7.1.71
   ATP + Shikimate <=> ADP + H+ + 3-phosphoshikimate  (cytosol)
   Genes: 1590_._148_._peg_._313

2. Phosphoenolpyruvate:3-phosphoshikimate 5-O-(1-carboxyvinyl)-transferase (rxn02476_c), EC 2.5.1.19
   Phosphoenolpyruvate + 3-phosphoshikimate => Phosphate + 5-O--1-Carboxyvinyl-3-phosphoshikimate  (cytosol)

3. 5-O-(1-Carboxyvinyl)-3-phosphoshikimate phosphate-lyase (chorismate-forming) (rxn01255_c), EC 4.2.3.5
   5-O--1-Carboxyvinyl-3-phosphoshikimate => Phosphate + Chorismate  (cytosol)
   Genes: 1590_._148_._peg_._309

4. Chorismate pyruvate-lyase (amino-accepting) (rxn00727_c), EC 4.1.3.27
   L-Glutamine + Chorismate => Pyruvate + L-Glutamate + H+ + Anthranilate  (cytosol)
   Genes: 1590_._148_._peg_._628

5. N-(5-Phospho-D-ribosyl)anthranilate:pyrophosphate phosphoribosyl-transferase (rxn00791_c), EC 2.4.2.18
   Anthranilate + PRPP => PPi + H+ + N-5-phosphoribosyl-anthranilate  (cytosol)
   Genes: 1590_._148_._peg_._626

6. N-(5-Phospho-beta-D-ribosyl)anthranilate ketol-isomerase (rxn02508_c), EC 5.3.1.24
   N-5-phosphoribosyl-anthranilate <=> 1-(2-carboxyphenylamino)-1-deoxyribulose 5-phosphate  (cytosol)
   Genes: 1590_._148_._peg_._624

7. 1-(2-Carboxyphenylamino)-1-deoxy-D-ribulose-5-phosphate carboxy-lyase(cyclizing) (rxn02507_c), EC 4.1.1.48
   H+ + 1-(2-carboxyphenylamino)-1-deoxyribulose 5-phosphate => H2O + CO2 + Indoleglycerol phosphate  (cytosol)
   Genes: 1590_._148_._peg_._625

8. (1S,2R)-1-C-(indol-3-yl)glycerol 3-phosphate D-glyceraldehyde-3-phosphate-lyase (rxn01682_c), EC 4.1.2.8, 4.2.1.20
   Indoleglycerol phosphate <=> Glyceraldehyde3-phosphate + indol  (cytosol)
   Genes: 1590_._148_._peg_._622 and 1590_._148_._peg_._623

9. L-serine hydro-lyase (adding indole; L-tryptophan-forming) (rxn00474_c), EC 4.2.1.122, 4.2.1.20
   L-Serine + indol => H2O + L-Tryptophan  (cytosol)
   Genes: 1590_._148_._peg_._622 and 1590_._148_._peg_._623

10. chorismate pyruvate-lyase (amino-accepting; anthranilate-forming) (rxn00726_c), EC 4.1.3.27
   NH3 + Chorismate => H2O + Pyruvate + H+ + Anthranilate  (cytosol)
   Genes: 1590_._148_._peg_._628

11. Prephenate:NAD+ oxidoreductase(decarboxylating) (rxn01268_c), EC 1.3.1.12
   NAD + Prephenate => NADH + CO2 + p-hydroxyphenylpyruvate  (cytosol)
   Genes: 1590_._148_._peg_._312

12. Prephenate:NADP+ oxidoreductase(decarboxylating) (rxn01269_c), EC 1.3.1.13
   NADP + Prephenate => NADPH + CO2 + p-hydroxyphenylpyruvate  (cytosol)
   Genes: 1590_._148_._peg_._312

13. Shikimate:NADP+ 3-oxidoreductase (rxn01740_c), EC 1.1.1.25, 1.1.1.282
   NADP + Shikimate <=> NADPH + H+ + 3-Dehydroshikimate  (cytosol)
   Genes: 1590_._148_._peg_._2185 or 1590_._148_._peg_._2186 or 1590_._148_._peg_._2189

14. Phosphoenolpyruvate:D-erythrose-4-phosphate C-(1-carboxyvinyl)transferase (phosphate hydrolysing, 2-carboxy-2-oxoethyl-forming) (rxn01332_c), EC 2.5.1.54, 4.1.2.15
   H2O + Phosphoenolpyruvate + D-Erythrose4-phosphate => Phosphate + DAHP  (cytosol)
   Genes: 1590_._148_._peg_._1111

15. 2-Dehydro-3-deoxy-D-arabino-heptonate 7-phosphate phosphate-lyase (cyclyzing) (rxn02212_c), EC 4.2.3.4
   DAHP => Phosphate + 5-Dehydroquinate  (cytosol)
   Genes: 1590_._148_._peg_._1110

16. 3-Dehydroquinate hydro-lyase (rxn02213_c), EC 4.2.1.10
   5-Dehydroquinate => H2O + 3-Dehydroshikimate  (cytosol)
   Genes: 1590_._148_._peg_._2190

Genes: 1590_._148_._peg_._622, 1590_._148_._peg_._623, 1590_._148_._peg_._313, 1590_._148_._peg_._312, 1590_._148_._peg_._1110, 1590_._148_._peg_._628, 1590_._148_._peg_._2185, 1590_._148_._peg_._2186, 1590_._148_._peg_._2189, 1590_._148_._peg_._309, 1590_._148_._peg_._624, 1590_._148_._peg_._626, 1590_._148_._peg_._2190, 1590_._148_._peg_._1111, 1590_._148_._peg_._625